Urea cycle in Staphylococcus epidermidis SK135
Subsystem of AGORA2 Staphylococcus epidermidis SK135, a genome-scale metabolic model of Staphylococcus epidermidis SK135, version 2.01. It holds 9 reactions and 13 genes.

1. N-acetylglutamate synthase, EC 2.3.1.1
   Acetyl-CoA + L-glutamate → N-acetyl-L-glutamate(2-) + CoA + H+  (cytosol)
   Genes: 596317.3.1590_19_1.peg or 596317.3.1590_19_1.peg

2. Acetylornithine deacetylase, reversible, EC 3.5.1.14, 3.5.1.16
   N(2)-acetyl-L-ornithine + H2O ⇌ Acetate + Ornithine  (cytosol)
   Genes: 596317.3.1592_8.peg

3. Glycine Amidinotransferase, Cytosolic, EC 2.1.4.1
   L-arginine + Glycine ⇌ guanidinoacetic acid + Ornithine  (cytosol)
   Genes: EQW00_RS05455 or HMPREF0797_RS05155

4. ornithine carbamoyltransferase, EC 2.1.3.3
   Carbamoyl phosphate + Ornithine ⇌ L-citrulline + H+ + phosphate  (cytosol)
   Genes: 596317.3.2254_21.peg or 596317.3.2350_21.peg or 596317.3.2351_21.peg

5. L Citrulline N5 carbamoyldihydrolase
   L-citrulline + H2O + 2 H+ → CO2 + Ammonium + Ornithine  (cytosol)
   Genes: HMPREF0797_RS09260 or HMPREF0797_RS11110 or WP_001830433.1

6. Ornithine Decarboxylase, EC 4.1.1.17
   H+ + Ornithine → CO2 + Putrescine  (cytosol)
   Genes: HMPREF0797_RS03465 or WP_002439697.1

7. Spermidine Synthase, EC 2.5.1.16
   S-Adenosylmethioninamine + Putrescine → 5-Methylthioadenosine + H+ + Spermidine  (cytosol)

8. N-acetyl-g-glutamyl-phosphate reductase, EC 1.2.1.38
   2-acetamido-5-oxopentanoate + NADP+ + phosphate ⇌ N-acetyl-L-gamma-glutamyl phosphate(3-) + H+ + NADPH  (cytosol)
   Genes: 596317.3.1591.peg

9. L-Glutamate 5-Semialdehyde Dehydratase (Spontaneous)
   L-Glutamate 5-semialdehyde → 1-Pyrroline-5-carboxylate + H2O + H+  (cytosol)